AGORA 1.03 Eubacterium biforme DSM 3989: Glutathione metabolism
Organism: Eubacterium biforme DSM 3989
4 reactions and 6 genes.

1. (5-Glutamyl)-peptide:amino-acid 5-glutamyltransferase (5GLUP5T1)
   L-3-Cyanoalanine + L-glutamate(1-) + H+ ⇌ gamma-Glutamyl-beta-cyanoalanine + H2O  (cytosol)
   Genes: 518637.5.peg.1625

2. (5-Glutamyl)-peptide:amino-acid 5-glutamyltransferase (5GLUP5T2)
   L-3-Cyanoalanine + L-glutamate(1-) + 2 H+ → gamma-Glutamyl-3-aminopropiononitrile + CO2 + H2O  (cytosol)
   Genes: 518637.5.peg.1625

3. Alanyl Aminopeptidase (Cys-Gly) (AMPTASECG), EC 3.4.11.1, 3.4.11.2, 3.4.11.23
   L-cysteinylglycine + H2O → L-cysteine + Glycine  (cytosol)
   Genes: 518637.5.peg.164 or 518637.5.peg.180 or 518637.5.peg.2148 or 518637.5.peg.287 or 518637.5.peg.808

4. Gamma-glutamyltransferase (GGTA)
   L-cysteinylglycine + L-glutamate(1-) → Reduced glutathione + H2O  (cytosol)
   Genes: 518637.5.peg.1625